Lysine metabolism in Staphylococcus aureus M1016
Subsystem of AGORA2 Staphylococcus aureus M1016, a genome-scale metabolic model of Staphylococcus aureus M1016, version 2.01. It holds 8 reactions and 8 genes.

reaction | equation | compartment | EC | gene rule | PMID
4HTHDS: 4-hydroxy-tetrahydrodipicolinate synthase | L-Aspartate 4-semialdehyde + Pyruvate <=> 4-hydroxy-tetrahydrodipicolinate + Water + proton | cytosol | - | 1158710.3.928.peg | -
4HTHDR: 4-hydroxy-tetrahydrodipicolinate reductase | 4-hydroxy-tetrahydrodipicolinate + proton + Nicotinamide adenine dinucleotide - reduced <=> Water + Nicotinamide adenine dinucleotide + 2,3,4,5-Tetrahydrodipicolinate | cytosol | - | 1158710.3.929.peg | -
26DAPLLATi: L,L-diaminopimelate aminotransferase (irreversible) | L-glutamate + Water + proton + 2,3,4,5-Tetrahydrodipicolinate => LL-2,6-Diaminoheptanedioate + 2-Oxoglutarate | cytosol | - | 1158710.3.930.peg | -
DAPE: diaminopimelate epimerase | LL-2,6-Diaminoheptanedioate <=> meso-2,6-Diaminoheptanedioate | cytosol | 5.1.1.7 | U57_RS08715 | -
DAPDC: diaminopimelate decarboxylase | meso-2,6-Diaminoheptanedioate + proton => Carbon dioxide + L-lysine | cytosol | 4.1.1.20 | 1158710.3.1214_21.peg | -
LYSDC: lysine decarboxylase | proton + L-lysine => 1,5-Diaminopentane + Carbon dioxide | cytosol | 4.1.1.18 | U57_RS04080 | -
ACEDIPIT: Acetyl-L,L-diaminopimelate aminotransferase | 2-Oxoglutarate + N6-Acetyl-LL-2,6-diaminoheptanedioate <=> N Acetyl L 2 amino 6 oxopimelate + L-glutamate | cytosol | 2.6.1.- | 1158710.3.931.peg | -
DAPDAi: N-acetyl-L,L-diaminopimelate deacetylase irreversible | Water + N6-Acetyl-LL-2,6-diaminoheptanedioate => LL-2,6-Diaminoheptanedioate + Acetate | cytosol | - | 1158710.3.932_18.peg | -